One subsystem of KBase model GCF_000021025.1, a genome-scale metabolic model of Laribacter hongkongensis HLHK9: 10 reactions and 16 genes.
The model file names no subsystems; reactions are grouped by the subsystem or pathway that their identifiers have in BiGG, VMH, KEGG or MetaCyc, so a group may be only a fragment of its pathway.

1. (R)-Glycerate:NAD+ oxidoreductase, EC 1.1.1.60
   NAD + Glycerate <=> NADH + H+ + Tartronate semialdehyde  (cytosol)
   Genes: LHK_RS11280 and LHK_RS03595

2. hydroxypyruvate aldose-ketose-isomerase, EC 5.3.1.22
   Hydroxypyruvate <=> Tartronate semialdehyde  (cytosol)
   Genes: LHK_RS03590

3. (R)-Glycerate:NADP+ oxidoreductase, EC 1.1.1.60
   NADP + Glycerate <=> NADPH + H+ + Tartronate semialdehyde  (cytosol)
   Genes: LHK_RS11280 and LHK_RS03595

4. isocitrate glyoxylate-lyase (succinate-forming), EC 4.1.3.1
   Isocitrate <=> Succinate + Glyoxalate  (cytosol)
   Genes: LHK_RS12495

5. aldehyde dehydrogenase (glyoxylate, NAD)
   H2O + NAD + Glyoxalate <=> NADH + 2 H+ + Oxalate  (cytosol)
   Genes: LHK_RS10050

6. 4-hydroxy-2-oxoglutarate glyoxylate-lyase (pyruvate-forming), EC 4.1.3.16, 4.1.3.42
   4-Hydroxy-2-oxoglutarate <=> Pyruvate + Glyoxalate  (cytosol)
   Genes: LHK_RS14310

7. hydrogen-peroxide:hydrogen-peroxide oxidoreductase, EC 1.11.1.21, 1.11.1.6
   2 H2O2 => 2 H2O + O2  (cytosol)
   Genes: LHK_RS06010 and LHK_RS11080 and LHK_RS05865

8. 10-Formyltetrahydrofolate amidohydrolase, EC 3.5.1.10
   H2O + 10-Formyltetrahydrofolate => Formate + H+ + Tetrahydrofolate  (cytosol)
   Genes: LHK_RS04815

9. Formate:NAD+ oxidoreductase, EC 1.17.1.9, 1.2.1.2
   NAD + Formate => NADH + CO2  (cytosol)
   Genes: (LHK_RS03780 and LHK_RS03785) or LHK_RS03770 or LHK_RS03775 or LHK_RS03790

10. 2-Phosphoglycolate phosphohydrolase, EC 3.1.3.18
   H2O + 2-Phosphoglycolate => Phosphate + Glycolate  (cytosol)
   Genes: LHK_RS08400

Subsystem: Glyoxylate and dicarboxylate metabolism